AGORA2 Brachyspira pilosicoli B2904: Vitamin B2 metabolism
Organism: Brachyspira pilosicoli B2904
12 reactions and 10 genes.

- D-ribulose 5-phosphate(2-) => 3,4-dihydroxy-2-butanone 4-phosphate + Formate + H+ in the cytosol. 3,4-Dihydroxy-2-butanone-4-phosphate synthase (EC 4.1.99.12), encoded by 1133568.3.2513_6.peg.
- 4-(1-D-Ribitylamino)-5-aminouracil + 3,4-dihydroxy-2-butanone 4-phosphate => 6,7-Dimethyl-8-(1-D-ribityl)lumazine + 2 H2O + phosphate in the cytosol. riboflavin synthase (EC 2.5.1.9), encoded by 1133568.3.2512_8.peg.
- 2 6,7-Dimethyl-8-(1-D-ribityl)lumazine => 4-(1-D-Ribitylamino)-5-aminouracil + Riboflavin in the cytosol. riboflavin synthase (EC 2.5.1.9), encoded by 1133568.3.2514_10.peg.
- ATP + Riboflavin => ADP + FMN + H+ in the cytosol. Riboflavin Kinase (EC 2.7.1.26), encoded by 1133568.3.2349_17_19.peg.
- ATP + FMN + H+ => FAD + Diphosphate in the cytosol. FMN Adenylyltransferase (EC 2.7.7.2), encoded by 1133568.3.2349_17_19.peg.
- GTP + 3 H2O => 2,5-Diamino-6-hydroxy-4-(5-phosphoribosylamino)-pyrimidine + Formate + 2 H+ + Diphosphate in the cytosol. GTP cyclohydrolase II (EC 3.5.4.25), encoded by 1133568.3.2513_6.peg.
- 2,5-Diamino-6-hydroxy-4-(5-phosphoribosylamino)-pyrimidine + H2O + H+ => 5-Amino-6-(5-phosphoribosylamino)uracil + Ammonium in the cytosol. diaminohydroxyphosphoribosylaminopyrimidine deaminase (EC 3.5.4.26), encoded by (g.24488.CDS.2445 and g.24488.CDS.2445) or g.24488.CDS.2692.
- 5-Amino-6-(5-phosphoribosylamino)uracil + H+ + NADPH => 5-Amino-6-(5-phosphoribitylamino)uracil + NADP+ in the cytosol. 5-amino-6-(5-phosphoribosylamino)uracil reductase (EC 1.1.1.193), encoded by 1133568.3.2515_2_5.peg.
- 5-Amino-6-(5-phosphoribitylamino)uracil + H2O => 4-(1-D-Ribitylamino)-5-aminouracil + phosphate in the cytosol. pyrimidine phosphatase (EC 3.1.3.-), no gene assigned.
- GTP + 3 H2O => 2,5-Diamino-6-(ribosylamino)-4-(3H)-pyrimidinone 5-phosphate + Formate + 2 H+ + Diphosphate in the cytosol. GTP cyclohydrolase II (25drapp) (EC 3.5.4.25), encoded by 1133568.3.peg.2513.
- 2,5-Diamino-6-(ribosylamino)-4-(3H)-pyrimidinone 5-phosphate + H2O + H+ => 5-Amino-6-(5-phosphoribosylamino)uracil + Ammonium in the cytosol. diaminohydroxyphosphoribosylaminopryrimidine deaminase (25drapp) (EC 3.5.4.26), encoded by 1133568.3.2515_2_5.peg.
- H2O + NMN => phosphate + N-Ribosylnicotinamide in the cytosol. 5-Nucleotidase (dTMP) (EC 3.1.3.35, 3.1.3.5, 3.1.3.89), encoded by g.24488.CDS.1085 or g.24488.CDS.977.

Genes: 1133568.3.2515_2_5.peg, 1133568.3.2513_6.peg, g.24488.CDS.2445, g.24488.CDS.2692, 1133568.3.2349_17_19.peg, 1133568.3.peg.2513, g.24488.CDS.1085, g.24488.CDS.977, 1133568.3.2512_8.peg, 1133568.3.2514_10.peg